Citrate cycle (TCA cycle) in an organism or community that the file does not name
Subsystem of Automatic model generated with PRIAM (SantosRAC/UNICAMP_RACSMaster), a genome-scale metabolic model of an organism or community that the file does not name. It holds 16 reactions and 16 genes.
The model file names no subsystems; reactions are grouped by the subsystem or pathway that their identifiers have in BiGG, VMH, KEGG or MetaCyc, so a group may be only a fragment of its pathway.

1. IDH (ambiguous) (RXN-9951)
   (1R,2S)-1-Hydroxypropane-1,2,3-tricarboxylate + NADP+ -> Oxalosuccinate + NADPH + H+  (UNK_COMP)
   Genes: evm_model_KI545873_1_91

2. Oxalosuccinate:NADP+ oxidoreductase (decarboxylating) (RXN-8642)
   Oxalosuccinate + H+ -> 2-Oxoglutarate + CO2  (UNK_COMP)
   Genes: evm_model_KI545873_1_91

3. Isocitrate:NAD+ oxidoreductase (decarboxylating) (R00709)
   NAD+ + Isocitrate <-> H+ + NADH + 2-Oxoglutarate + CO2  (UNK_COMP)
   Genes: evm_model_KI545873_1_90 or evm_model_KI545873_1_91

4. Oxalosuccinate:NADP+ oxidoreductase (decarboxylating) (R00268)
   Oxalosuccinate <-> 2-Oxoglutarate + CO2  (UNK_COMP)
   Genes: evm_model_KI545863_1_126

5. 2-Oxoglutarate:Thiamin diphosphate 2-oxidoreductase(decarboxylating (R00621)
   Thiamin diphosphate + 2-Oxoglutarate -> 3-Carboxy-1-hydroxypropyl-ThPP + CO2  (UNK_COMP)
   Genes: evm_model_KI545853_1_151

6. 3-Carboxy-1-hydroxypropyl-ThPP:lipoamde (R03316)
   3-Carboxy-1-hydroxypropyl-ThPP + Enzyme N6-(lipoyl)lysine -> Thiamin diphosphate + [Dihydrolipoyllysine-residue succinyltransferase] S-succinyldihydrolipoyllysine  (UNK_COMP)
   Genes: evm_model_KI545853_1_151

7. succinyl-CoA:enzyme N6-(dihydrolipoyl)lysine S-succinyltransferase (R02570)
   Succinyl-CoA + Enzyme N6-(dihydrolipoyl)lysine <-> CoA + [Dihydrolipoyllysine-residue succinyltransferase] S-succinyldihydrolipoyllysine  (UNK_COMP)
   Genes: evm_model_KI545862_1_82

8. Isocitrate:NADP+ oxidoreductase (decarboxylating) (R01899)
   NADP+ + Isocitrate <-> H+ + NADPH + Oxalosuccinate  (UNK_COMP)
   Genes: evm_model_KI545863_1_126

9. isocitrate hydro-lyase (R01900)
   Isocitrate <-> H2O + cis-Aconitate  (UNK_COMP)
   Genes: evm_model_KI545892_1_71

10. citrate hydro-lyase (R01325)
   Citrate <-> H2O + cis-Aconitate  (UNK_COMP)
   Genes: evm_model_KI545892_1_71

11. Succinate:ubiquinone oxidoreductase (R02164)
   Succinate + Quinone -> Hydroquinone + Fumarate  (UNK_COMP)
   Genes: evm_model_KI545851_1_634 or evm_model_KI545873_1_244 or evm_model_KI545854_1_112

12. (S)-Malate hydro-lyase (R01082)
   (S)-Malate <-> Fumarate + H2O  (UNK_COMP)
   Genes: evm_model_KI545873_1_770

13. (S)-malate:NAD+ oxidoreductase (R00342)
   (S)-Malate + NAD+ <-> H+ + NADH + Oxaloacetate  (UNK_COMP)
   Genes: evm_model_KI545854_1_166 or evm_model_KI545851_1_421

14. Citrate oxaloacetate-lyase ((pro-3S)-CH2COO- -> acetyl-CoA) (R00351)
   CoA + Citrate <-> H2O + Oxaloacetate + Acetyl-CoA  (UNK_COMP)
   Genes: evm_model_KI545862_1_185

15. Succinate:CoA ligase (ADP-forming) (R00405)
   CoA + Succinate + ATP -> Orthophosphate + ADP + Succinyl-CoA  (UNK_COMP)
   Genes: evm_model_KI545851_1_384 or evm_model_KI545862_1_232

16. ATP:citrate oxaloacetate-lyase ((pro-3S)-CH2COO- ->acetyl-CoA) (R00352)
   CoA + Citrate + ATP -> Orthophosphate + ADP + Oxaloacetate + Acetyl-CoA  (UNK_COMP)
   Genes: evm_model_KI545873_1_412